# Ascorbate and aldarate metabolism - Klebsiella pneumoniae subsp. pneumoniae ATCC 43816 KPPR1
KEGG pathway kpt00053
Organism: Klebsiella pneumoniae subsp. pneumoniae ATCC 43816 KPPR1 (Prokaryotes > Bacteria > Enterobacteria > Klebsiella)
Projected from a reference pathway through KEGG orthologs, so not all of it need apply to this organism.
Class: Metabolism > Carbohydrate metabolism

## Ascorbate degradation, ascorbate => D-xylulose-5P (module M00550, complete in this genome)
(1) Ascorbate => L-Ascorbate 6-phosphate. Protein N(pi)-phospho-L-histidine + Ascorbate <=> Protein histidine + L-Ascorbate 6-phosphate (R07671, EC 2.7.1.194). Catalysed by ascorbate PTS system EIIA or EIIAB component: VK055_0747, VK055_2202, ulaC (VK055_2875); ascorbate PTS system EIIB component: VK055_0748, VK055_2203, sgaB (VK055_2876); ascorbate PTS system EIIC component: VK055_0749, VK055_2204, ulaA (VK055_2877).
(2) L-Ascorbate 6-phosphate => 3-Dehydro-L-gulonate 6-phosphate. L-Ascorbate 6-phosphate + H2O <=> 3-Dehydro-L-gulonate 6-phosphate (R07677, EC 3.1.1.-). Catalysed by L-ascorbate 6-phosphate lactonase: ulaG (VK055_2878).
(3) 3-Dehydro-L-gulonate 6-phosphate => L-Xylulose 5-phosphate. 3-Dehydro-L-gulonate 6-phosphate + H+ <=> L-Xylulose 5-phosphate + CO2 (R07125, EC 4.1.1.85). Catalysed by 3-dehydro-L-gulonate-6-phosphate decarboxylase: sgaH (VK055_2874).
(4) L-Xylulose 5-phosphate => L-Ribulose 5-phosphate. L-Ribulose 5-phosphate <=> L-Xylulose 5-phosphate (R03244, EC 5.1.3.22). Catalysed by L-ribulose-5-phosphate 3-epimerase: VK055_2873.
(5) L-Ribulose 5-phosphate <=> D-Xylulose 5-phosphate (R05850, EC 5.1.3.4). Catalysed by L-ribulose-5-phosphate 4-epimerase: araD (VK055_2514), ulaF (VK055_2872).

## UDP-GlcA/GalA biosynthesis, UDP-Glc => UDP-GlcA => UDP-GalA (module M00999, complete in this genome)
(1) UDP-glucose => UDP-glucuronate. UDP-glucose + H2O + 2 NAD+ <=> UDP-glucuronate + 2 NADH + 2 H+ (R00286, EC 1.1.1.22). Catalysed by UDPglucose 6-dehydrogenase: ugd (VK055_5029).
(2) UDP-glucuronate <=> UDP-D-galacturonate (R01385, EC 5.1.3.6). Catalysed by UDP-glucuronate 4-epimerase: VK055_5030.

## Further reactions
- L-Gulonate <=> L-Gulono-1,4-lactone. L-Gulono-1,4-lactone + H2O <=> L-Gulonate (R02933, EC 3.1.1.17). Catalysed by gluconolactonase: VK055_3487.
- D-Glucarate <=> 5-Dehydro-4-deoxy-D-glucarate. D-Glucarate <=> 5-Dehydro-4-deoxy-D-glucarate + H2O (R02752, EC 4.2.1.40). Catalysed by glucarate dehydratase: gudD2 (VK055_4384).
- 5-Dehydro-4-deoxy-D-glucarate <=> 2-Hydroxy-3-oxopropanoate + Pyruvate. 5-Dehydro-4-deoxy-D-glucarate <=> Pyruvate + 2-Hydroxy-3-oxopropanoate (R02754, EC 4.1.2.20). Catalysed by 2-dehydro-3-deoxyglucarate aldolase: garL (VK055_3928).
- 2-Hydroxy-3-oxopropanoate + Pyruvate <=> 2-Dehydro-3-deoxy-D-glucarate (R03277, EC 4.1.2.20). Catalysed by 2-dehydro-3-deoxyglucarate aldolase: garL.
- D-Glucarate <=> 2-Dehydro-3-deoxy-D-glucarate. D-Glucarate <=> 2-Dehydro-3-deoxy-D-glucarate + H2O (R08056, EC 4.2.1.40). Catalysed by glucarate dehydratase: gudD2.
- L-Galactonate => D-Tagaturonate. L-Galactonate + NAD+ <=> D-Tagaturonate + NADH + H+ (R12146, EC 1.1.1.414). Catalysed by L-galactonate 5-dehydrogenase: VK055_2634.
- D-Galactarate <=> 5-Dehydro-4-deoxy-D-glucarate. D-Galactarate <=> 5-Dehydro-4-deoxy-D-glucarate + H2O (R05608, EC 4.2.1.42). Catalysed by galactarate dehydratase: garD (VK055_3926).
- 3-Dehydro-L-gulonate => 3-Dehydro-L-gulonate 6-phosphate. 3-Dehydro-L-gulonate + ATP <=> 3-Dehydro-L-gulonate 6-phosphate + ADP (R07127, EC 2.7.1.53). Catalysed by L-xylulokinase: VK055_2300.

## Modules complete in this genome
- Ascorbate degradation, ascorbate => D-xylulose-5P (M00550)
- UDP-GlcA/GalA biosynthesis, UDP-Glc => UDP-GlcA => UDP-GalA (M00999)
